bin72.mdl (vicru93/Community-scale-metabolic-modelling-in-AD), a genome-scale metabolic model of an organism or community that the file does not name: subsystems with one or two reactions
The model file names no subsystems; reactions are grouped by the subsystem or pathway that their identifiers have in BiGG, VMH, KEGG or MetaCyc, so a group may be only a fragment of its pathway.

Amino Acid Metabolism
1. aminopeptidase (rxn12637_c0), EC 3.4.13.18
   H2O + gly-asp-L <=> Glycine + L-Aspartate  (cytosol)
   Genes: bin72.fa_assembly.RAST.CDS.1570 and bin72.fa_assembly.RAST.CDS.1570_mRNA
2. methionyl aminopeptidase (rxn12634_c0)
   H2O + gly-glu-L <=> L-Glutamate + Glycine  (cytosol)
   Genes: bin72.fa_assembly.RAST.CDS.1570 and bin72.fa_assembly.RAST.CDS.1570_mRNA

D-arabinose degradation II
1. D-arabinose aldose-ketose-isomerase (rxn01152_c0), EC 5.3.1.3
   D-Arabinose <=> D-Ribulose  (cytosol)
   Genes: bin72.fa_assembly.RAST.CDS.98

Cysteine Metabolism
1. O3-acetyl-L-serine:thiosulfate 2-amino-2-carboxyethyltransferase (reducing, L-cysteine-forming) (rxn05733_c0), EC 2.5.1.47, 2.5.1.49
   H2S2O3 + O-Acetyl-L-serine + trdrd => Acetate + H+ + Sulfite + L-Cysteine + trdox  (cytosol)
   Genes: bin72.fa_assembly.RAST.CDS.1359_mRNA and bin72.fa_assembly.RAST.CDS.1514_mRNA and bin72.fa_assembly.RAST.CDS.1359 and bin72.fa_assembly.RAST.CDS.1514
2. Adenosine 3',5'-bisphosphate 3'-phosphohydrolase (rxn00137_c0), EC 3.1.3.7
   H2O + Adenosine 3-5-bisphosphate => Phosphate + AMP  (cytosol)
   Genes: bin72.fa_assembly.RAST.CDS.984 and bin72.fa_assembly.RAST.CDS.984_mRNA

Taurine and hypotaurine metabolism
1. ATP:acetate phosphotransferase (rxn00225_c0), EC 2.7.2.1, 2.7.2.15
   ATP + Acetate <=> ADP + Acetylphosphate  (cytosol)
   Genes: bin72.fa_assembly.RAST.CDS.1314_mRNA and bin72.fa_assembly.RAST.CDS.1314
2. acetyl-CoA:phosphate acetyltransferase (rxn00173_c0), EC 2.3.1.8
   Phosphate + Acetyl-CoA <=> CoA + Acetylphosphate  (cytosol)
   Genes: bin72.fa_assembly.RAST.CDS.1316 and bin72.fa_assembly.RAST.CDS.1316_mRNA

2-deoxy-D-glucose 6-phosphate degradation
1. 2-deoxy-D-gluconate 3-dehydrogenase (rxn02842_c0), EC 1.1.1.125
   NAD + 2-Deoxy-D-gluconate <=> NADH + H+ + 3-Dehydro-2-deoxy-D-gluconate  (cytosol)
   Genes: bin72.fa_assembly.RAST.CDS.1518

spermine and spermidine degradation I
1. Spermidine acetyltransferase (rxn09264_c0), EC 2.3.1.57
   Acetyl-CoA + Spermidine => CoA + H+ + N1-Acetylspermidine  (cytosol)
   Genes: bin72.fa_assembly.RAST.CDS.1810 and bin72.fa_assembly.RAST.CDS.1810_mRNA

Transport, Vacuolar
1. H2Ot5 (rxn05319_c0)
   H2O [extracellular space] <=> H2O [cytosol]
   Genes: bin72.fa_assembly.RAST.CDS.721 and bin72.fa_assembly.RAST.CDS.721_mRNA

Inositol phosphate metabolism
1. 1D-myo-Inositol 1-phosphate phosphohydrolase (rxn00881_c0), EC 3.1.3.25
   H2O + Inositol 1-phosphate => Phosphate + L-Inositol  (cytosol)
   Genes: bin72.fa_assembly.RAST.CDS.448 and bin72.fa_assembly.RAST.CDS.448_mRNA
2. 1D-myo-Inositol 4-phosphate phosphohydrolase (rxn00882_c0), EC 3.1.3.25
   H2O + Inositol 4-phosphate => Phosphate + L-Inositol  (cytosol)
   Genes: bin72.fa_assembly.RAST.CDS.448 and bin72.fa_assembly.RAST.CDS.448_mRNA

Phenylalanine metabolism
1. acetaldehyde:NAD+ oxidoreductase (CoA-acetylating) (rxn00171_c0), EC 1.2.1.10
   NAD + CoA + Acetaldehyde <=> NADH + Acetyl-CoA + H+  (cytosol)
   Genes: bin72.fa_assembly.RAST.CDS.533_mRNA and bin72.fa_assembly.RAST.CDS.533
2. L-Phenylalanine:2-oxoglutarate aminotransferase (rxn00493_c0), EC 2.6.1.58, 2.6.1.9, 2.6.1.57, 2.6.1.1, 2.6.1.5
   2-Oxoglutarate + L-Phenylalanine <=> L-Glutamate + Phenylpyruvate  (cytosol)
   Genes: (bin72.fa_assembly.RAST.CDS.132 and bin72.fa_assembly.RAST.CDS.2016 and bin72.fa_assembly.RAST.CDS.2016_mRNA) or bin72.fa_assembly.RAST.CDS.132 or (bin72.fa_assembly.RAST.CDS.2063_mRNA and bin72.fa_assembly.RAST.CDS.2063) or (bin72.fa_assembly.RAST.CDS.1712_mRNA and bin72.fa_assembly.RAST.CDS.1712)

Selenoamino acid metabolism
1. ATP:L-selenomethione S-adenosyltransferase (rxn03264_c0), EC 2.5.1.6
   H2O + ATP + Selenomethionine => Phosphate + PPi + H+ + Se-Adenosylselenomethionine  (cytosol)
   Genes: bin72.fa_assembly.RAST.CDS.1171 and bin72.fa_assembly.RAST.CDS.1171_mRNA

Cyanoamino acid metabolism
1. (5-Glutamyl)-peptide:amino-acid 5-glutamyltransferase (rxn02791_c0), EC 2.3.2.2
   L-Glutamate + L-3-Cyanoalanine <=> H2O + gamma-Glutamyl-beta-cyanoalanine  (cytosol)
   Genes: bin72.fa_assembly.RAST.CDS.377

Steroid hormone biosynthesis
1. Estrone 3-sulfate sulfohydrolase (rxn02798_c0), EC 3.1.6.2, 3.1.6.1
   H2O + Estrone 3-sulfate <=> Sulfate + H+ + Estrone  (cytosol)
   Genes: bin72.fa_assembly.RAST.CDS.699_mRNA and bin72.fa_assembly.RAST.CDS.699

L-lysine biosynthesis I
1. L-Aspartate-4-semialdehyde hydro-lyase (adding pyruvate and cyclizing) (rxn01644_c0), EC 4.2.1.52
   Pyruvate + L-Aspartate4-semialdehyde => 2 H2O + H+ + Dihydrodipicolinate  (cytosol)
   Genes: bin72.fa_assembly.RAST.CDS.268 and bin72.fa_assembly.RAST.CDS.268_mRNA

Carbon fixation in photosynthetic organisms
1. Sedoheptulose 1,7-bisphosphate D-glyceraldehyde-3-phosphate-lyase (rxn01334_c0), EC 4.1.2.-, 4.1.2.13
   Sedoheptulose 1,7-bisphosphate <=> Glycerone-phosphate + D-Erythrose4-phosphate  (cytosol)
   Genes: bin72.fa_assembly.RAST.CDS.1668 and bin72.fa_assembly.RAST.CDS.1668_mRNA
2. D-Fructose 6-phosphate:D-glyceraldehyde-3-phosphate glycolaldehyde transferase (rxn00785_c0), EC 2.2.1.1
   D-fructose-6-phosphate + Glyceraldehyde3-phosphate <=> D-Xylulose5-phosphate + D-Erythrose4-phosphate  (cytosol)
   Genes: bin72.fa_assembly.RAST.CDS.327_mRNA and bin72.fa_assembly.RAST.CDS.327

Purine and Pyrimidine Biosynthesis
1. guanylate kinase (GMP:dATP) (rxn09562_c0)
   H+ + dATP + GMP <=> GDP + dADP  (cytosol)
   Genes: bin72.fa_assembly.RAST.CDS.316 and bin72.fa_assembly.RAST.CDS.316_mRNA

Lipoic acid metabolism
1. ATP:lipoate adenylyltransferase (rxn07584_c0), EC 2.7.7.63
   ATP + Lipoate => PPi + Lipoyl-AMP  (cytosol)
   Genes: bin72.fa_assembly.RAST.CDS.59_mRNA and bin72.fa_assembly.RAST.CDS.1784_mRNA and bin72.fa_assembly.RAST.CDS.1784 and bin72.fa_assembly.RAST.CDS.59
2. ATP:lipoate adenylyltransferase (rxn15699_c0), EC 2.7.7.63
   ATP + (R)-Lipoic acid => PPi + Lipoyl-AMP  (cytosol)
   Genes: bin72.fa_assembly.RAST.CDS.59_mRNA and bin72.fa_assembly.RAST.CDS.1784_mRNA and bin72.fa_assembly.RAST.CDS.1784 and bin72.fa_assembly.RAST.CDS.59

Murein Biosynthesis
1. murein D,D-carboxypeptidase (murein5p4p) (periplasm) (rxn08893_c0), EC 3.4.16.4
   H2O + two linked disacharide pentapeptide and tetrapeptide murein units (uncrosslinked, middle of chain) <=> D-Alanine + two linked disacharide tetrapeptide murein units (uncrosslinked, middle of chain)  (cytosol)
   Genes: bin72.fa_assembly.RAST.CDS.1341 and bin72.fa_assembly.RAST.CDS.1341_mRNA
2. murein D,D-carboxypeptidase (murein5px4p) (periplasm) (rxn08890_c0), EC 3.4.16.4
   H2O + two disacharide linked murein units, pentapeptide crosslinked tetrapeptide (A2pm->D-ala) (middle of chain) <=> D-Alanine + two disacharide linked murein units, tetrapeptide corsslinked tetrapeptide (A2pm->D-ala) (middle of chain)  (cytosol)
   Genes: bin72.fa_assembly.RAST.CDS.1341 and bin72.fa_assembly.RAST.CDS.1341_mRNA

Biotin metabolism
1. Biotin:CoA ligase (AMP-forming) (rxn00792_c0), EC 6.3.4.10, 6.2.1.11, 6.3.4.9, 6.3.4.15, 6.3.4.11
   ATP + BIOT => PPi + Biotinyl-5-AMP  (cytosol)
   Genes: bin72.fa_assembly.RAST.CDS.1634
2. Biotinyl-5'-AMP:apo-[carboxylase] ligase (AMP-forming) (rxn06864_c0), EC 6.3.4.10, 6.3.4.15, 6.3.4.11, 6.3.4.9
   Biotinyl-5-AMP + Apo-[carboxylase] <=> AMP + H+ + Holo-[carboxylase]  (cytosol)
   Genes: bin72.fa_assembly.RAST.CDS.1634

superoxide radicals degradation
1. Superoxide:superoxide oxidoreductase (rxn00206_c0), EC 1.15.1.1
   O2 + H2O2 => 2 H+ + 2 O2-  (cytosol)
   Genes: bin72.fa_assembly.RAST.CDS.1062_mRNA and bin72.fa_assembly.RAST.CDS.1062

Lysine degradation
1. L-Lysine 2,3-aminomutase (rxn00321_c0), EC 5.4.3.2
   L-Lysine <=> L-beta-Lysine  (cytosol)
   Genes: bin72.fa_assembly.RAST.CDS.1158 and bin72.fa_assembly.RAST.CDS.1158_mRNA
2. 6-Amino-2-oxohexanoate cyclation (rxn02916_c0)
   2-Oxo-6-aminocaproate => H2O + H+ + delta1-Piperideine-2-carboxylate  (cytosol)

Citric Acid Cycle
1. fumarate reductase (rxn08527_c0), EC 1.3.99.1
   Fumarate + Menaquinol 8 <=> Succinate + Menaquinone 8  (cytosol)
   Genes: bin72.fa_assembly.RAST.CDS.1643 and bin72.fa_assembly.RAST.CDS.1642 and bin72.fa_assembly.RAST.CDS.1643_mRNA and bin72.fa_assembly.RAST.CDS.1642_mRNA
2. fumarate reductase (rxn08528_c0), EC 1.3.99.1
   Fumarate + 2-Demethylmenaquinol 8 <=> Succinate + 2-Demethylmenaquinone 8  (cytosol)
   Genes: bin72.fa_assembly.RAST.CDS.1643 and bin72.fa_assembly.RAST.CDS.1642 and bin72.fa_assembly.RAST.CDS.1643_mRNA and bin72.fa_assembly.RAST.CDS.1642_mRNA

rubber biosynthesis
1. Farnesyl diphosphate:Isopentenyl diphosphate farnesyl cistransferase (rxn03843_c0), EC 2.5.1.-
   Isopentenyldiphosphate + Farnesyldiphosphate => PPi + H+ + trans,trans,cis-Geranylgeranyl diphosphate  (cytosol)
   Genes: bin72.fa_assembly.RAST.CDS.110 and bin72.fa_assembly.RAST.CDS.110_mRNA

Tryptophan metabolism
1. L-tryptophan indole-lyase (deaminating; pyruvate-forming) (rxn00473_c0), EC 4.1.99.1
   H2O + L-Tryptophan => NH3 + Pyruvate + indol  (cytosol)
   Genes: bin72.fa_assembly.RAST.CDS.1742 and bin72.fa_assembly.RAST.CDS.1489 and bin72.fa_assembly.RAST.CDS.1489_mRNA and bin72.fa_assembly.RAST.CDS.1742_mRNA
2. rxn02989 (rxn02989_c0)
   2-Amino-3-carboxymuconate semialdehyde => H2O + Quinolinate  (cytosol)

Butanoate metabolism
1. rxn02527 (rxn02527_c0), EC 1.1.1.-
   NADH + H+ + Butanal => NAD + n-Butanol  (cytosol)
   Genes: bin72.fa_assembly.RAST.CDS.1942_mRNA and bin72.fa_assembly.RAST.CDS.1942
2. Acetoacetate:CoA ligase (AMP-forming) (rxn00988_c0), EC 6.2.1.16
   ATP + CoA + Acetoacetate => PPi + AMP + H+ + Acetoacetyl-CoA  (cytosol)
   Genes: bin72.fa_assembly.RAST.CDS.1615 and bin72.fa_assembly.RAST.CDS.378 and bin72.fa_assembly.RAST.CDS.378_mRNA and bin72.fa_assembly.RAST.CDS.91 and bin72.fa_assembly.RAST.CDS.1615_mRNA and bin72.fa_assembly.RAST.CDS.91_mRNA

Fatty acid activation
1. fatty-acid--CoA ligase (hexadecenoate), peroxisomal (rxn09450_c0)
   ATP + CoA + hexadecenoate => PPi + AMP + Hexadecenoyl-CoA  (cytosol)
   Genes: bin72.fa_assembly.RAST.CDS.1615 and bin72.fa_assembly.RAST.CDS.378 and bin72.fa_assembly.RAST.CDS.378_mRNA and bin72.fa_assembly.RAST.CDS.91 and bin72.fa_assembly.RAST.CDS.1615_mRNA and bin72.fa_assembly.RAST.CDS.91_mRNA
2. fatty-acid--CoA ligase (octadecenoate) (rxn09448_c0)
   ATP + CoA + octadecenoate => PPi + AMP + Octadecenoyl-CoA  (cytosol)
   Genes: bin72.fa_assembly.RAST.CDS.1615 and bin72.fa_assembly.RAST.CDS.378 and bin72.fa_assembly.RAST.CDS.378_mRNA and bin72.fa_assembly.RAST.CDS.91 and bin72.fa_assembly.RAST.CDS.1615_mRNA and bin72.fa_assembly.RAST.CDS.91_mRNA

heterolactic fermentation
1. rxn11040 (rxn11040_c0), EC 1.1.1.44, 1.1.1.343
   NAD + 6-Phospho-D-gluconate => NADH + CO2 + D-Ribulose5-phosphate  (cytosol)
   Genes: bin72.fa_assembly.RAST.CDS.179_mRNA and bin72.fa_assembly.RAST.CDS.179

Tyrosine metabolism
1. 4-fumarylacetoacetate fumarylhydrolase (rxn00993_c0), EC 3.7.1.2
   H+ + Fumarate + Acetoacetate <=> H2O + Fumarylacetoacetate  (cytosol)
   Genes: bin72.fa_assembly.RAST.CDS.153_mRNA and bin72.fa_assembly.RAST.CDS.153

Methionine Metabolism
1. L-methionine:thioredoxin-disulfide S-oxidoreductase [L-methionine (R)-S-oxide-forming] (rxn07439_c0), EC 1.8.4.14
   H2O + L-Methionine + trdox <=> trdrd + L-Methionine (R)-S-oxide  (cytosol)
   Genes: bin72.fa_assembly.RAST.CDS.1917_mRNA and bin72.fa_assembly.RAST.CDS.1917

aerobic respiration I (cytochrome c)
1. dihydronicotinamide adenine dinucleotide-coenzyme Q reductase (rxn08975_c0), EC 1.6.5.2, 1.6.5.9, 1.6.5.3
   NADH + H+ + Ubiquinone-8 => NAD + Ubiquinol-8  (cytosol)
   Genes: bin72.fa_assembly.RAST.CDS.1562_mRNA and bin72.fa_assembly.RAST.CDS.1562
2. fumarate reductase complex (i.e. FRD, involved in anaerobic respiration, repressed in aerobic respiration) (rxn09272_c0), EC 1.3.99.1, 1.3.5.1
   Succinate + Ubiquinone-8 => Fumarate + Ubiquinol-8  (cytosol)
   Genes: bin72.fa_assembly.RAST.CDS.1642 and bin72.fa_assembly.RAST.CDS.1643_mRNA and bin72.fa_assembly.RAST.CDS.1642_mRNA and bin72.fa_assembly.RAST.CDS.1644 and bin72.fa_assembly.RAST.CDS.1643 and bin72.fa_assembly.RAST.CDS.1644_mRNA and bin72.fa_assembly.RAST.CDS.1140 and bin72.fa_assembly.RAST.CDS.1140_mRNA

acetoin degradation
1. acetyl-CoA:acetoin O-acetyltransferase (rxn09953_c0), EC 2.3.1.190
   NAD + CoA + ACTN <=> NADH + Acetyl-CoA + H+ + Acetaldehyde  (cytosol)
   Genes: bin72.fa_assembly.RAST.CDS.876

Sulfur metabolism
1. adenosine 3',5'-bisphosphate,sulfite:oxidized-thioredoxin oxidoreductase (3'-phosphoadenosine-5'-phosphosulfate -forming) (rxn05239_c0), EC 1.8.4.8
   3-phosphoadenylylsulfate + trdrd => Adenosine 3-5-bisphosphate + H+ + Sulfite + trdox  (cytosol)
   Genes: bin72.fa_assembly.RAST.CDS.1596 and bin72.fa_assembly.RAST.CDS.979 and bin72.fa_assembly.RAST.CDS.589 and bin72.fa_assembly.RAST.CDS.147

hydrogen oxidation III (anaerobic, NADP)
1. hydrogen:NADP+ oxidoreductase (rxn07200_c0), EC 1.12.1.3
   NADP + H2 => NADPH + H+  (cytosol)
   Genes: bin72.fa_assembly.RAST.CDS.273 and bin72.fa_assembly.RAST.CDS.275

beta-Alanine metabolism
1. L-aspartate 1-carboxy-lyase (beta-alanine-forming) (rxn00346_c0), EC 4.1.1.11, 4.1.1.15
   L-Aspartate + H+ => CO2 + beta-Alanine  (cytosol)
   Genes: bin72.fa_assembly.RAST.CDS.409_mRNA and bin72.fa_assembly.RAST.CDS.409
2. (R)-Pantoate:beta-alanine ligase (AMP-forming) (rxn01791_c0), EC 6.3.2.1
   ATP + beta-Alanine + Pantoate => PPi + AMP + 2 H+ + PAN  (cytosol)
   Genes: bin72.fa_assembly.RAST.CDS.408_mRNA and bin72.fa_assembly.RAST.CDS.408

long-chain fatty acid activation
1. acyl-coenzyme A ligase (rxn09449_c0), EC 6.2.1.3
   ATP + CoA + ocdca => PPi + AMP + H+ + strcoa  (cytosol)
   Genes: bin72.fa_assembly.RAST.CDS.1615 and bin72.fa_assembly.RAST.CDS.378 and bin72.fa_assembly.RAST.CDS.378_mRNA and bin72.fa_assembly.RAST.CDS.91 and bin72.fa_assembly.RAST.CDS.1615_mRNA and bin72.fa_assembly.RAST.CDS.91_mRNA
2. acyl-coenzyme A ligase (rxn05736_c0), EC 6.2.1.3
   ATP + CoA + Myristic acid => PPi + AMP + H+ + Myristoyl-CoA  (cytosol)
   Genes: bin72.fa_assembly.RAST.CDS.1615 and bin72.fa_assembly.RAST.CDS.378 and bin72.fa_assembly.RAST.CDS.378_mRNA and bin72.fa_assembly.RAST.CDS.91 and bin72.fa_assembly.RAST.CDS.1615_mRNA and bin72.fa_assembly.RAST.CDS.91_mRNA

TCA cycle
1. Dihydrolipoamide:NAD+ oxidoreductase (rxn01241_c0), EC 1.8.1.4
   NAD + Dihydrolipoamide <=> NADH + H+ + Lipoamide  (cytosol)
   Genes: (bin72.fa_assembly.RAST.CDS.875_mRNA and bin72.fa_assembly.RAST.CDS.875) or bin72.fa_assembly.RAST.CDS.1783

Carbon fixation pathways in prokaryotes
1. Succinate:(acceptor) oxidoreductase (rxn00288_c0), EC 1.3.99.1
   FAD + Succinate + H+ => Fumarate + FADH2  (cytosol)
   Genes: bin72.fa_assembly.RAST.CDS.1643 and bin72.fa_assembly.RAST.CDS.1642 and bin72.fa_assembly.RAST.CDS.1643_mRNA and bin72.fa_assembly.RAST.CDS.1642_mRNA

Glycerolipid metabolism
1. Glycerol:NAD+ oxidoreductase (rxn00763_c0), EC 1.1.1.1, 1.1.1.-, 1.1.1.72, 1.1.1.21
   NAD + Glycerol <=> NADH + H+ + D-Glyceraldehyde  (cytosol)
   Genes: bin72.fa_assembly.RAST.CDS.533_mRNA and bin72.fa_assembly.RAST.CDS.533

Caprolactam degradation
1. epsilon-Caprolactone lactonohydrolase (rxn02663_c0), EC 3.1.1.17, 3.1.1.-
   H2O + 2-Oxepanone <=> H+ + 6-Hydroxyhexanoate  (cytosol)
   Genes: bin72.fa_assembly.RAST.CDS.1205_mRNA and bin72.fa_assembly.RAST.CDS.1205

trehalose biosynthesis I
1. UDPglucose:D-glucose-6-phosphate 1-alpha-D-glucosyltransferase (rxn00605_c0), EC 2.4.1.15
   UDP-glucose + D-glucose-6-phosphate <=> UDP + Trehalose 6-phosphate  (cytosol)
   Genes: bin72.fa_assembly.RAST.CDS.606

Nucleotide Metabolism
1. adenylate kinase (Inorganic triphosphate) (rxn10052_c0)
   AMP + Triphosphate <=> ADP + PPi  (cytosol)
   Genes: bin72.fa_assembly.RAST.CDS.1065 and bin72.fa_assembly.RAST.CDS.1065_mRNA

Transport, periplasmatic
1. Uracil permease (rxn05197_c0), EC 2.A.40.-.-
   H+ [extracellular space] + Uracil [extracellular space] <=> H+ [cytosol] + Uracil [cytosol]
   Genes: bin72.fa_assembly.RAST.CDS.1018 or bin72.fa_assembly.RAST.CDS.1018

Aminobenzoate degradation
1. 4-Nitrophenyl phosphate phosphohydrolase (rxn02166_c0), EC 3.1.3.41, 3.1.3.1, 3.1.3.2
   H2O + 4-Nitrophenyl phosphate => Phosphate + PNP  (cytosol)
   Genes: bin72.fa_assembly.RAST.CDS.742_mRNA and bin72.fa_assembly.RAST.CDS.361_mRNA and bin72.fa_assembly.RAST.CDS.223 and bin72.fa_assembly.RAST.CDS.742 and bin72.fa_assembly.RAST.CDS.361

9-decynoate biosynthesis
1. acyl-[acyl-carrier-protein] synthetase  (n-C10:0) (rxn08021_c0), EC 6.2.1.20
   ATP + Decanoate + ACP => PPi + AMP + H+ + Decanoyl-ACP  (cytosol)
   Genes: bin72.fa_assembly.RAST.CDS.367_mRNA and bin72.fa_assembly.RAST.CDS.367

Cofactor and Prosthetic Group Metabolism
1. hydrogen peroxide reductase (thioredoxin) (rxn09296_c0), EC 1.11.1.-
   H2O2 + trdrd => 2 H2O + trdox  (cytosol)
   Genes: bin72.fa_assembly.RAST.CDS.1510_mRNA and bin72.fa_assembly.RAST.CDS.1510

muropeptide degradation
1. L-alanyl-gamma-glutamate epimerase (rxn08100_c0), EC 5.1.1.20, 5.1.1.-
   L-alanine-D-glutamate <=> L-alanine-L-glutamate  (cytosol)
   Genes: bin72.fa_assembly.RAST.CDS.2045 and bin72.fa_assembly.RAST.CDS.2045_mRNA

sedoheptulose bisphosphate bypass
1. ATP:Sedoheptulose 7-phosphate 1-phosphotransferase (rxn01343_c0), EC 2.7.1.11
   ATP + Sedoheptulose7-phosphate => ADP + H+ + Sedoheptulose 1,7-bisphosphate  (cytosol)
   Genes: bin72.fa_assembly.RAST.CDS.364_mRNA and bin72.fa_assembly.RAST.CDS.468 and bin72.fa_assembly.RAST.CDS.468_mRNA and bin72.fa_assembly.RAST.CDS.364

pentose phosphate pathway (oxidative branch) I
1. D-glucose-6-phosphate:NADP+ 1-oxidoreductase (rxn00604_c0), EC 1.1.1.363, 1.1.1.49
   NADP + D-glucose-6-phosphate => NADPH + H+ + 6-phospho-D-glucono-1-5-lactone  (cytosol)
   Genes: bin72.fa_assembly.RAST.CDS.1671_mRNA and bin72.fa_assembly.RAST.CDS.1671

Nucleotide Salvage Pathway
1. Nucleoside triphosphate pyrophosphorylase (dttp) (rxn09014_c0), EC 3.6.1.-
   H2O + TTP => PPi + 2 H+ + dTMP  (cytosol)
   Genes: bin72.fa_assembly.RAST.CDS.1852_mRNA and bin72.fa_assembly.RAST.CDS.1852
2. ATP aminohydrolase (rxn00064_c0), EC 3.5.4.18
   H2O + ATP + H+ => NH3 + ITP  (cytosol)

Sphingolipid metabolism
1. Palmitoyl-CoA:L-serine C-palmitoyltransferase (decarboxylating) (rxn00948_c0), EC 2.3.1.50
   L-Serine + H+ + Palmitoyl-CoA => CoA + CO2 + 3-Dehydrosphinganine  (cytosol)
   Genes: bin72.fa_assembly.RAST.CDS.1437_mRNA and bin72.fa_assembly.RAST.CDS.1437

pyruvate fermentation to acetate and lactate I
1. pyruvate:NAD+ 2-oxidoreductase (CoA-acetylating) (rxn00154_c0), EC 1.2.1.-, 1.8.1.4, 1.2.4.1, 2.3.1.12
   NAD + CoA + Pyruvate <=> NADH + CO2 + Acetyl-CoA  (cytosol)
   Genes: bin72.fa_assembly.RAST.CDS.1781 and bin72.fa_assembly.RAST.CDS.2069 and bin72.fa_assembly.RAST.CDS.875_mRNA and bin72.fa_assembly.RAST.CDS.1502 and bin72.fa_assembly.RAST.CDS.2069_mRNA and bin72.fa_assembly.RAST.CDS.2070 and bin72.fa_assembly.RAST.CDS.1781_mRNA and bin72.fa_assembly.RAST.CDS.1783 and bin72.fa_assembly.RAST.CDS.1782_mRNA and bin72.fa_assembly.RAST.CDS.2070_mRNA and bin72.fa_assembly.RAST.CDS.1502_mRNA and bin72.fa_assembly.RAST.CDS.1782 and bin72.fa_assembly.RAST.CDS.875

ATP biosynthesis
1. F(1)-ATPase (rxn08173_c0), EC 3.6.3.14, 7.1.2.2
   ADP [cytosol] + Phosphate [cytosol] + 4 H+ [extracellular space] <=> H2O [cytosol] + ATP [cytosol] + 3 H+ [cytosol]
   Genes: bin72.fa_assembly.RAST.CDS.1865_mRNA and bin72.fa_assembly.RAST.CDS.1975_mRNA and bin72.fa_assembly.RAST.CDS.1971_mRNA and bin72.fa_assembly.RAST.CDS.1974_mRNA and bin72.fa_assembly.RAST.CDS.1864 and bin72.fa_assembly.RAST.CDS.1971 and bin72.fa_assembly.RAST.CDS.1972 and bin72.fa_assembly.RAST.CDS.1972_mRNA and bin72.fa_assembly.RAST.CDS.1975 and bin72.fa_assembly.RAST.CDS.1864_mRNA and bin72.fa_assembly.RAST.CDS.1974 and bin72.fa_assembly.RAST.CDS.1865

ARG transport
1. arginine/ornithine antiporter (periplasm) (rxn08153_c0)
   L-Arginine [extracellular space] + Ornithine [cytosol] <=> L-Arginine [cytosol] + Ornithine [extracellular space]
   Genes: bin72.fa_assembly.RAST.CDS.1091 and bin72.fa_assembly.RAST.CDS.1091_mRNA

methylerythritol phosphate pathway I
1. [c0] (rxn43581_c0), EC 1.17.7.3
   H2O + 1-Hydroxy-2-methyl-2-butenyl 4-diphosphate + Oxidized-flavodoxins <=> 2 H+ + 2-C-methyl-D-erythritol2-4-cyclodiphosphate + Reduced-flavodoxins  (cytosol)
   Genes: bin72.fa_assembly.RAST.CDS.718_mRNA and bin72.fa_assembly.RAST.CDS.718

superpathway of fucose and rhamnose degradation
1. RXN0-5298 (rxn26305_c0), EC 5.1.3.-, 5.1.3.29
   6-deoxy-alpha-L-galactopyranose <=> 6-deoxy-beta-L-galactopyranose  (cytosol)
   Genes: bin72.fa_assembly.RAST.CDS.99_mRNA and bin72.fa_assembly.RAST.CDS.99

lipoate biosynthesis and incorporation III (Bacillus)
1. octanoyl:GcvH transferase (rxn23336_c0), EC 2.3.1.181
   Octanoyl-ACP + Gcv-H <=> H+ + ACP + N(6)-octanoyl-L-lysine residue  (cytosol)
   Genes: bin72.fa_assembly.RAST.CDS.125 and bin72.fa_assembly.RAST.CDS.125_mRNA

thioredoxin pathway
1. NADPH-thioredoxin reductase (rxn27318_c0), EC 1.8.1.9
   NADP + Red-Thioredoxin <=> NADPH + H+ + Ox-Thioredoxin  (cytosol)
   Genes: bin72.fa_assembly.RAST.CDS.559 and bin72.fa_assembly.RAST.CDS.559_mRNA

thiazole component of thiamine diphosphate biosynthesis I
1. cysteine:[ThiI sulfur-carrier protein]-L-cysteine sulfurtransferase desulfurase (rxn45692_c0)
   L-Cysteine + Sulfur-Carrier-Proteins-ThiI => L-Alanine + C15812  (cytosol)
   Genes: bin72.fa_assembly.RAST.CDS.2026

aminopropanol phosphate biosynthesis II
1. L-2-amino-3-oxobutanoate decarboxylation (spontaneous) (rxn02666_c0)
   H+ + L-2-Amino-acetoacetate => CO2 + Aminoacetone  (cytosol)

L-lysine degradation VII
1. RXN-8243 (rxn24718_c0)
   H2O2 + 2-Oxo-6-aminocaproate => H2O + CO2 + 5-Aminopentanoate  (cytosol)

superpathway of (Kdo)2-lipid A biosynthesis
1. D-arabinose-5-phosphate aldose-ketose-isomerase (rxn01117_c0), EC 5.3.1.13
   D-Ribulose5-phosphate => D-Arabinose5-phosphate  (cytosol)

Valine, leucine, and isoleucine metabolism
1. 3-isopropylmalate dehydrogenase (rxn13022_c0)
   NAD + 2-Isopropylmalate => NADH + CO2 + 4MOP  (cytosol)

Teichoic acid biosynthesis
1. trans-hexaprenyltranstransferase (rxn03891_c0), EC 2.5.1.-, 2.5.1.30
   all-trans-Hexaprenyl diphosphate + Isopentenyldiphosphate => PPi + H+ + all-trans-Heptaprenyl diphosphate  (cytosol)

superpathway of phospholipid biosynthesis I (bacteria)
1. acyl-CoA:sn-glycerol-3-phosphate 1-O-acyltransferase (rxn10204_c0), EC 2.3.1.15
   Glycerol-3-phosphate + strcoa => CoA + 1-octadecanoyl-sn-glycerol 3-phosphate  (cytosol)

ophiobolin F biosynthesis
1. geranylgeranyl-diphosphate:isopentenyl-diphosphate transtransferase (rxn05287_c0), EC 2.5.1.81
   Isopentenyldiphosphate + Geranylgeranyl diphosphate => pendp + PPi + H+  (cytosol)

Quinone Biosynthesis
1. PPTT (rxn03892_c0), EC 2.5.1.-, 2.5.1.33
   Isopentenyldiphosphate + pendp => PPi + H+ + all-trans-Hexaprenyl diphosphate  (cytosol)